Pantothenate and CoA biosynthesis in Bacillus cytotoxicus NVH 391-98
Subsystem of KBase model GCF_000017425.1, a genome-scale metabolic model of Bacillus cytotoxicus NVH 391-98. It holds 11 reactions and 11 genes.
The model file names no subsystems; reactions are grouped by the subsystem or pathway that their identifiers have in BiGG, VMH, KEGG or MetaCyc, so a group may be only a fragment of its pathway.

- CoA + apo-ACP <=> Adenosine 3-5-bisphosphate + ACP in the cytosol. CoA:apo-[acyl-carrier-protein] pantetheinephosphotransferase (EC 2.7.8.-, 2.7.8.7), encoded by acpS [BCER98_RS01355].
- ATP + PAN <=> ADP + H+ + 4-phosphopantothenate in the cytosol. ATP:pantothenate 4'-phosphotransferase (EC 2.7.1.33), encoded by BCER98_RS00370 or coaW [BCER98_RS10205].
- CTP + L-Cysteine + 4-phosphopantothenate => PPi + CMP + 2 H+ + (R)-4'-Phosphopantothenoyl-L-cysteine in the cytosol. (R)-4'-Phosphopantothenate:L-cysteine ligase (EC 6.3.2.5), encoded by BCER98_RS10265 and coaBC [BCER98_RS12770].
- H+ + (R)-4'-Phosphopantothenoyl-L-cysteine => CO2 + Phosphopantetheine in the cytosol. N-[(R)-4'-Phosphopantothenoyl]-L-cysteine carboxy-lyase (EC 4.1.1.36), encoded by BCER98_RS10265 and coaBC [BCER98_RS12770].
- ATP + Phosphopantetheine <=> PPi + Dephospho-CoA in the cytosol. ATP:pantetheine-4'-phosphate adenylyltransferase (EC 2.7.7.3), encoded by coaD [BCER98_RS13320].
- ATP + Dephospho-CoA => ADP + CoA + H+ in the cytosol. ATP:dephospho-CoA 3'-phosphotransferase (EC 2.7.1.24), encoded by coaE [BCER98_RS16480].
- ATP + L-Cysteine + 4-phosphopantothenate => PPi + AMP + 2 H+ + (R)-4'-Phosphopantothenoyl-L-cysteine in the cytosol. (R)-4'-Phosphopantothenate:L-cysteine ligase (EC 6.3.2.5, 6.3.2.51), encoded by BCER98_RS10265 and coaBC [BCER98_RS12770].
- NADP + Pantoate <=> NADPH + H+ + 2-Dehydropantoate in the cytosol. (R)-Pantoate:NADP+ 2-oxidoreductase (EC 1.1.1.169), encoded by ilvC [BCER98_RS06065] or panE [BCER98_RS13000].
- H2O + 3-Methyl-2-oxobutanoate + 5-10-Methylenetetrahydrofolate <=> Tetrahydrofolate + 2-Dehydropantoate in the cytosol. 5,10-Methylenetetrahydrofolate:3-methyl-2-oxobutanoate hydroxymethyltransferase (EC 2.1.2.11), encoded by panB [BCER98_RS06735].
- NADPH + H+ + ALCTT <=> NADP + 2,3-Dihydroxy-isovalerate in the cytosol. 2,3-Dihydroxy-3-methylbutanoate:NADP+ oxidoreductase (isomerizing) (EC 1.1.1.86), encoded by ilvC [BCER98_RS06065].
- 2,3-Dihydroxy-isovalerate => H2O + 3-Methyl-2-oxobutanoate in the cytosol. 2,3-Dihydroxy-3-methylbutanoate hydro-lyase (EC 4.2.1.9), encoded by ilvD [BCER98_RS07610].